# De Novo Triacylglycerol Biosynthesis TG(18:1(9Z)/20:4(8Z,11Z,14Z,17Z)/20:2(11Z,14Z)) (SMP0033200, PW034102)

Organism: Homo sapiens
Category: Metabolite Pathway / Metabolic

## Description
A triglyceride (TG, triacylglycerol, TAG, or triacylglyceride) is an ester derived from glycerol and three fatty acids. Triglycerides are the main constituents of body fat in humans and other animals, as well as vegetable fat. They are also present in the blood to enable the bidirectional transference of adipose fat and blood glucose from the liver, and are a major component of human skin oils. (Wikipedia) De novo biosynthesis of triglycerides is also known as the phosphatidic acid pathway, and it is mainly associated with the liver and adipose tissue. All membrane-localized enzymes are coloured dark green in the image. First, dihydroxyacetone phosphate (or glycerone phosphate) from glycolysis is used by the cytosolic enzyme glycerol-3-phosphate dehydrogenase [NAD(+)] to synthesize sn-glycerol 3-phosphate. Second, the mitochondrial outer membrane enzyme glycerol-3-phosphate acyltransferase esterifies an acyl-group to the sn-1 position of sn-glycerol 3-phosphate to form 1-acyl-sn-glycerol 3-phosphate (lysophosphatidic acid or LPA). The next three steps are localized to the endoplasmic reticulum membrane. The enzyme 1-acyl-sn-glycerol-3-phosphate acyltransferase converts LPA into phosphatidic acid (1,2-diacyl-sn-glycerol 3-phosphate) by esterifying an acyl-group to the sn-2 position of the glycerol backbone. Next, magnesium-dependent phosphatidate phosphatase catalyzes the conversion of phosphatidic acid into diacylglycerol. Last, the enzyme diacylglycerol O-acyltransferase synthesizes triacylglycerol from diacylglycerol and a fatty acyl-CoA.

## Reactions
1. NADH + Dihydroxyacetone phosphate + Hydrogen Ion => NAD + Glycerol 3-phosphate; catalyst: Glycerol-3-phosphate dehydrogenase [NAD(+)], cytoplasmic (GPD1)
2. Oleoyl-CoA + Glycerol 3-phosphate => Coenzyme A + LPA(18:1(9Z)/0:0); catalyst: Glycerol-3-phosphate acyltransferase 1, mitochondrial (GPAM)
3. LPA(18:1(9Z)/0:0) + Eicosatetraenoyl-CoA => Coenzyme A + PA(18:1(9Z)/20:4(8Z,11Z,14Z,17Z)); catalyst: 1-acyl-sn-glycerol-3-phosphate acyltransferase alpha (AGPAT1)
4. Water + PA(18:1(9Z)/20:4(8Z,11Z,14Z,17Z)) => DG(18:1(9Z)/20:4(8Z,11Z,14Z,17Z)/0:0) + Phosphate; catalyst: Phosphatidate phosphatase LPIN1 (LPIN1)
5. DG(18:1(9Z)/20:4(8Z,11Z,14Z,17Z)/0:0) + Eicosadienoyl-CoA => Coenzyme A + TG(18:1(9Z)/20:4(8Z,11Z,14Z,17Z)/20:2(11Z,14Z)); catalyst: Diacylglycerol O-acyltransferase 1 (DGAT1)

## Linked pathways
Glycolysis via Dihydroxyacetone phosphate

## Proteins
Glycerol-3-phosphate acyltransferase 1, mitochondrial (GPAM, Q9HCL2); Glycerol-3-phosphate dehydrogenase [NAD(+)], cytoplasmic (GPD1, P21695); 1-acyl-sn-glycerol-3-phosphate acyltransferase alpha (AGPAT1, Q99943); Diacylglycerol O-acyltransferase 1 (DGAT1, O75907); Phosphatidate phosphatase LPIN1 (LPIN1, Q14693)

## Metabolites
Coenzyme A; DG(18:1(9Z)/20:4(8Z,11Z,14Z,17Z)/0:0); Dihydroxyacetone phosphate; Eicosadienoyl-CoA; Eicosatetraenoyl-CoA; Glycerol 3-phosphate; Hydrogen Ion; LPA(18:1(9Z)/0:0); NAD; NADH; Oleoyl-CoA; PA(18:1(9Z)/20:4(8Z,11Z,14Z,17Z)); Phosphate; TG(18:1(9Z)/20:4(8Z,11Z,14Z,17Z)/20:2(11Z,14Z)); Water

## References
PMID 18238778, PMID 21873652, PMID 16214399, PMID 8944226, PMID 24549054, PMID 7772607, PMID 14702039, PMID 17974005